Pathway: Valine, leucine and isoleucine biosynthesis - Erythrobacter sp. BLCC-B19
KEGG pathway erq00290
Organism: Erythrobacter sp. BLCC-B19 (Prokaryotes > Bacteria > Alphaproteobacteria > Erythrobacter)
Projected from a reference pathway through KEGG orthologs, so not all of it need apply to this organism.
Only part of this genome's gene assignments is listed here.
Class: Metabolism > Amino acid metabolism

## Valine/isoleucine biosynthesis, pyruvate => valine / 2-oxobutanoate => isoleucine (module M00019, complete in this genome)
1) Pyruvate => (S)-2-Acetolactate. (S)-2-Acetolactate + CO2 <=> 2 Pyruvate (R00226, EC 2.2.1.6). Catalysed by acetolactate synthase I/II/III large subunit: ilvB (PS060_13400), PS060_15945, PS060_16525; acetolactate synthase I/III small subunit: ilvN (PS060_13395).
2) (S)-2-Acetolactate <=> 3-Hydroxy-3-methyl-2-oxobutanoic acid (R05071, EC 1.1.1.86). Catalysed by ketol-acid reductoisomerase: ilvC (PS060_13390).
3) 3-Hydroxy-3-methyl-2-oxobutanoic acid <=> (R)-2,3-Dihydroxy-3-methylbutanoate. (R)-2,3-Dihydroxy-3-methylbutanoate + NADP+ <=> 3-Hydroxy-3-methyl-2-oxobutanoic acid + NADPH + H+ (R04440, EC 1.1.1.86). Catalysed by ketol-acid reductoisomerase: ilvC.
* Alternative to steps 2-3: (S)-2-Acetolactate => (R)-2,3-Dihydroxy-3-methylbutanoate. (R)-2,3-Dihydroxy-3-methylbutanoate + NADP+ <=> (S)-2-Acetolactate + NADPH + H+ (R04439, EC 1.1.1.86). Catalysed by ketol-acid reductoisomerase: ilvC.
4) (R)-2,3-Dihydroxy-3-methylbutanoate => 3-Methyl-2-oxobutanoic acid. (R)-2,3-Dihydroxy-3-methylbutanoate <=> 3-Methyl-2-oxobutanoic acid + H2O (R04441, EC 4.2.1.9). Catalysed by dihydroxy-acid dehydratase: ilvD (PS060_13235).
5) 3-Methyl-2-oxobutanoic acid => L-Valine. Reaction R01214.
6) New starting compound: 2-Oxobutanoate => (S)-2-Aceto-2-hydroxybutanoate. Pyruvate + 2-Oxobutanoate <=> (S)-2-Aceto-2-hydroxybutanoate + CO2 (R08648, EC 2.2.1.6). Catalysed by acetolactate synthase I/II/III large subunit: ilvB, PS060_15945, PS060_16525; acetolactate synthase I/III small subunit: ilvN.
7) (S)-2-Aceto-2-hydroxybutanoate <=> (R)-3-Hydroxy-3-methyl-2-oxopentanoate (R05069, EC 1.1.1.86). Catalysed by ketol-acid reductoisomerase: ilvC.
8) (R)-3-Hydroxy-3-methyl-2-oxopentanoate <=> (R)-2,3-Dihydroxy-3-methylpentanoate. (R)-2,3-Dihydroxy-3-methylpentanoate + NADP+ <=> (R)-3-Hydroxy-3-methyl-2-oxopentanoate + NADPH + H+ (R05068, EC 1.1.1.86). Catalysed by ketol-acid reductoisomerase: ilvC.
9) (R)-2,3-Dihydroxy-3-methylpentanoate => (S)-3-Methyl-2-oxopentanoic acid. (R)-2,3-Dihydroxy-3-methylpentanoate <=> (S)-3-Methyl-2-oxopentanoic acid + H2O (R05070, EC 4.2.1.9). Catalysed by dihydroxy-acid dehydratase: ilvD.
10) (S)-3-Methyl-2-oxopentanoic acid => L-Isoleucine. Reaction R02199.

## Leucine biosynthesis, 2-oxoisovalerate => 2-oxoisocaproate (module M00432, complete in this genome)
1) 3-Methyl-2-oxobutanoic acid + Acetyl-CoA => alpha-Isopropylmalate. alpha-Isopropylmalate + CoA <=> Acetyl-CoA + 3-Methyl-2-oxobutanoic acid + H2O (R01213, EC 2.3.3.13). Catalysed by 2-isopropylmalate synthase: leuA (PS060_13365).
2) alpha-Isopropylmalate <=> (2R,3S)-3-Isopropylmalate. alpha-Isopropylmalate <=> 2-Isopropylmaleate + H2O (R03968, EC 4.2.1.33). Catalysed by 3-isopropylmalate/(R)-2-methylmalate dehydratase large subunit: PS060_00755, leuC (PS060_01345); 3-isopropylmalate/(R)-2-methylmalate dehydratase small subunit: leuD (PS060_00760), leuD (PS060_01360). Then: (2R,3S)-3-Isopropylmalate <=> 2-Isopropylmaleate + H2O (R04001, EC 4.2.1.33). Catalysed by 3-isopropylmalate/(R)-2-methylmalate dehydratase large subunit: PS060_00755, leuC; 3-isopropylmalate/(R)-2-methylmalate dehydratase small subunit: leuD.
3) (2R,3S)-3-Isopropylmalate => 4-Methyl-2-oxopentanoate. (2R,3S)-3-Isopropylmalate + NAD+ <=> (2S)-2-Isopropyl-3-oxosuccinate + NADH + H+ (R04426, EC 1.1.1.85). Catalysed by 3-isopropylmalate dehydrogenase: leuB (PS060_11940). Then: 4-Methyl-2-oxopentanoate + CO2 <=> (2S)-2-Isopropyl-3-oxosuccinate (R01652). Non-enzymatic.

## Isoleucine biosynthesis, pyruvate => 2-oxobutanoate (module M00535, partly present)
1) Pyruvate => (R)-2-Methylmalate. Reaction R07399.
2) (R)-2-Methylmalate => 2-Methylmaleate. (R)-2-Methylmalate <=> 2-Methylmaleate + H2O (R03896, EC 4.2.1.35). Catalysed by 3-isopropylmalate/(R)-2-methylmalate dehydratase large subunit: PS060_00755, leuC; 3-isopropylmalate/(R)-2-methylmalate dehydratase small subunit: leuD.
3) 2-Methylmaleate => D-erythro-3-Methylmalate. 2-Methylmaleate + H2O <=> D-erythro-3-Methylmalate (R03898, EC 4.2.1.35). Catalysed by 3-isopropylmalate/(R)-2-methylmalate dehydratase large subunit: PS060_00755, leuC; 3-isopropylmalate/(R)-2-methylmalate dehydratase small subunit: leuD.
4) D-erythro-3-Methylmalate => 2-Oxobutanoate. 2-Oxobutanoate + CO2 + NADH + H+ <=> D-erythro-3-Methylmalate + NAD+ (R00994, EC 1.1.1.85). Catalysed by 3-isopropylmalate dehydrogenase: leuB.

## Modules complete in this genome
* Valine/isoleucine biosynthesis, pyruvate => valine / 2-oxobutanoate => isoleucine (M00019)
* Isoleucine biosynthesis, threonine => 2-oxobutanoate => isoleucine (M00570)
* Leucine biosynthesis, 2-oxoisovalerate => 2-oxoisocaproate (M00432)
